Glutathione metabolism in Clostridioides difficile QCD 76w55
Subsystem of AGORA2 Clostridioides difficile QCD 76w55, a genome-scale metabolic model of Clostridioides difficile QCD 76w55, version 2.01. It holds 9 reactions and 13 genes.

- L-cysteinylglycine + H2O → L-cysteine + Glycine in the cytosol. Alanyl Aminopeptidase (Cys-Gly) (EC 3.4.11.1, 3.4.11.2, 3.4.11.23, 3.4.13.-, 3.4.13.18), encoded by (UAA_RS0210135 or UAA_RS0202245) or UAA_RS0208190 or (UAA_RS0215060 or UAA_RS0214445 or UAA_RS0213690) or UAA_RS0205565. Rhea 28786; KEGG R00899; MetaNetX MNXR95828.
- ATP + L-cysteine + L-glutamate → ADP + gamma-L-Glutamyl-L-cysteine + H+ + phosphate in the cytosol. Gamma-Glutamylcysteine Synthetase (EC 6.3.2.2), no gene assigned. Rhea 13288; KEGG R00894; MetaNetX MNXR100074.
- ATP + gamma-L-Glutamyl-L-cysteine + Glycine → ADP + Reduced glutathione + H+ + phosphate in the cytosol. Glutathione Synthetase (EC 6.3.2.3), no gene assigned. Rhea 13560; KEGG R00497; MetaNetX MNXR100450.
- CoA + Reduced glutathione + NADP+ ⇌ CoA-glutathione + NADPH in the cytosol. glutathione:NADP+ oxidoreductase (CoA-acylating), encoded by WP_009893646.1.
- 5-oxoprolinate + ATP + 2 H2O → ADP + L-glutamate + H+ + phosphate in the cytosol. 5-Oxoproline Amidohydrolase (ATP-Hydrolysing) (Ir) (EC 3.5.2.9), encoded by UAA_RS0206515 or speB. MetaNetX MNXR33124.
- L-3-Cyanoalanine + L-glutamate + H+ ⇌ gamma-Glutamyl-beta-cyanoalanine + H2O in the cytosol. (5-Glutamyl)-peptide:amino-acid 5-glutamyltransferase (EC 2.3.2.2), encoded by ggt or UAA_RS0209435. MetaNetX MNXR74185.
- L-3-Cyanoalanine + L-glutamate + 2 H+ → gamma-Glutamyl-3-aminopropiononitrile + CO2 + H2O in the cytosol. (5-Glutamyl)-peptide:amino-acid 5-glutamyltransferase (EC 2.3.2.2), encoded by UAA_RS0209435 or ggt. MetaNetX MNXR79647.
- L-cysteinylglycine + L-glutamate → Reduced glutathione + H2O in the cytosol. Gamma-glutamyltransferase (EC 2.3.2.2), encoded by ggt or UAA_RS0209435. MetaNetX MNXR31648.
- N1,N8-Bis(glutathionyl)spermidine + Hydroperoxide ⇌ H2O + ROH + Trypanothione disulfide in the cytosol. trypanothione:hydroperoxide oxidoreductase, encoded by bcp.